# Cardiolipin Biosynthesis CL(14:1(9Z)/14:1(9Z)/18:1(9Z)/22:0) (SMP0097051, PW098074)

Organism: Drosophila melanogaster
Category: Metabolic

## Summary
Cardiolipin (CL) is an important component of the inner mitochondrial membrane where it constitutes about 20% of the total lipid composition. It is essential for the optimal function of numerous enzymes that are involved in mitochondrial energy metabolism (Wikipedia). Cardiolipin biosynthesis occurs mainly in the mitochondria, but there also exists an alternative synthesis route for CDP-diacylglycerol that takes place in the endoplasmic reticulum. This second route may supplement this pathway. All membrane-localized enzymes are coloured dark green in the image. First, dihydroxyacetone phosphate (or glycerone phosphate) from glycolysis is used by the cytosolic enzyme glycerol-3-phosphate dehydrogenase [NAD(+)] to synthesize sn-glycerol 3-phosphate. Second, the mitochondrial outer membrane enzyme glycerol-3-phosphate acyltransferase esterifies an acyl-group to the sn-1 position of sn-glycerol 3-phosphate to form 1-acyl-sn-glycerol 3-phosphate (lysophosphatidic acid or LPA). Third, the enzyme 1-acyl-sn-glycerol-3-phosphate acyltransferase converts LPA into phosphatidic acid (PA or 1,2-diacyl-sn-glycerol 3-phosphate) by esterifying an acyl-group to the sn-2 position of the glycerol backbone. PA is then transferred to the inner mitochondrial membrane to continue cardiolipin synthesis. Fourth, magnesium-dependent phosphatidate cytidylyltransferase catalyzes the conversion of PA into CDP-diacylglycerol. Fifth, CDP-diacylglycerol--glycerol-3-phosphate 3-phosphatidyltransferase synthesizes phosphatidylglycerophosphate (PGP). Sixth, phosphatidylglycerophosphatase and protein-tyrosine phosphatase dephosphorylates PGP to form phosphatidylglycerol (PG). Last, cardiolipin synthase catalyzes the synthesis of cardiolipin by transferring a phosphatidyl group from a second CDP-diacylglycerol to PG. It requires a divalent metal cation cofactor.

## Reactions
1. NADH + Dihydroxyacetone phosphate + Hydrogen Ion => NAD + Glycerol 3-phosphate; catalysed by Glycerol-3-phosphate dehydrogenase [NAD(+)], cytoplasmic (Gpdh)
2. Myristoleoyl-CoA + Glycerol 3-phosphate => Coenzyme A + LPA(14:1(9Z)/0:0); catalysed by BcDNA.GH07066 (mino)
3. Myristoleoyl-CoA + LPA(14:1(9Z)/0:0) => Coenzyme A + PA(14:1(9Z)/14:1(9Z)); catalysed by 1-acyl-sn-glycerol-3-phosphate acyltransferase (Agpat1)
4. Transport: PA(14:1(9Z)/14:1(9Z)) [Mitochondrial Outer Membrane] => PA(14:1(9Z)/14:1(9Z)) [Mitochondrial Inner Membrane]
5. Cytidine triphosphate + PA(14:1(9Z)/14:1(9Z)) => CDP-DG(14:1(9Z)/14:1(9Z)) + Pyrophosphate; catalysed by Phosphatidate cytidylyltransferase (CdsA-RA); EC 2.7.7.41
6. CDP-DG(14:1(9Z)/14:1(9Z)) + Glycerol 3-phosphate => Cytidine monophosphate + PGP(14:1(9Z)/14:1(9Z)); catalysed by CDP-diacylglycerol--glycerol-3-phosphate 3-phosphatidyltransferase (PL D); EC 2.7.8.5
7. Water + PGP(14:1(9Z)/14:1(9Z)) => PG(14:1(9Z)/14:1(9Z)) + Phosphate; catalysed by Phosphatidylglycerophosphatase and protein-tyrosine phosphatase 1 (PTPMT1)
8. CDP-DG(18:1(9Z)/22:0) + PG(14:1(9Z)/14:1(9Z)) => Cytidine monophosphate + CL(14:1(9Z)/14:1(9Z)/18:1(9Z)/22:0); catalysed by Probable cardiolipin synthase (CMP-forming) (CLS)

## Linked pathways
Glycolysis via Dihydroxyacetone phosphate

## Proteins
Phosphatidate cytidylyltransferase (CdsA-RA, B6IDT4); BcDNA.GH07066 (mino, Q9Y137); 1-acyl-sn-glycerol-3-phosphate acyltransferase (Agpat1, Q9VYJ4); Glycerol-3-phosphate dehydrogenase [NAD(+)], cytoplasmic (Gpdh, Q9VML0); CDP-diacylglycerol--glycerol-3-phosphate 3-phosphatidyltransferase (PL D, Q9VE36); Phosphatidylglycerophosphatase and protein-tyrosine phosphatase 1 (PTPMT1, Q9VCI6); Probable cardiolipin synthase (CMP-forming) (CLS, Q9VBN4)

## Metabolites
CDP-DG(14:1(9Z)/14:1(9Z)); CDP-DG(18:1(9Z)/22:0); CL(14:1(9Z)/14:1(9Z)/18:1(9Z)/22:0); Coenzyme A; Cytidine monophosphate; Cytidine triphosphate; Dihydroxyacetone phosphate; Glycerol 3-phosphate; Hydrogen Ion; LPA(14:1(9Z)/0:0); Myristoleoyl-CoA; NAD; NADH; PA(14:1(9Z)/14:1(9Z)); PG(14:1(9Z)/14:1(9Z)); PGP(14:1(9Z)/14:1(9Z)); Phosphate; Pyrophosphate; Water